One subsystem of Cyanothece_SEED_model (itsamit/Synechococcus-PCC11901), a genome-scale metabolic model of an organism or community that the file does not name: 5 reactions and 8 genes.
The model file names no subsystems; reactions are grouped by the subsystem or pathway that their identifiers have in BiGG, VMH, KEGG or MetaCyc, so a group may be only a fragment of its pathway.

reaction | equation | compartment | EC | gene rule | PMID
ATP:D-ribulose-5-phosphate 1-phosphotransferase | ATP + D-Ribulose5-phosphate <=> ADP + H+ + D-Ribulose 1,5-bisphosphate | cytosol_0 | 2.7.1.19 | fig_FEK30_RS02995 or fig_FEK30_RS03935 | -
3 phospho D glycerate carboxy lyase dimerizing D ribulose 1 5 bisphosphate forming | H2O + CO2 + D-Ribulose 1,5-bisphosphate <=> 2 H+ + 2 3-Phosphoglycerate | cytosol_0 | 4.1.1.39 | fig_FEK30_RS13420 or fig_FEK30_RS13430 | -
Sedoheptulose 1,7-bisphosphate D-glyceraldehyde-3-phosphate-lyase | Sedoheptulose 1,7-bisphosphate <=> Glycerone-phosphate + D-Erythrose4-phosphate | cytosol_0 | 4.1.2.-, 4.1.2.13 | fig_FEK30_RS04065 or fig_FEK30_RS10955 | -
D Fructose 6 phosphate D glyceraldehyde 3 phosphate glycolaldehyde transferase | D-fructose-6-phosphate + Glyceraldehyde3-phosphate <=> D-Xylulose5-phosphate + D-Erythrose4-phosphate | cytosol_0 | 2.2.1.1 | fig_FEK30_RS09250 | -
Sedoheptulose 1,7-bisphosphate 1-phosphohydrolase | H2O + Sedoheptulose 1,7-bisphosphate => Phosphate + Sedoheptulose7-phosphate | cytosol_0 | 3.1.3.11, 3.1.3.37 | fig_FEK30_RS10690 | -

Subsystem: Carbon fixation in photosynthetic organisms